Transport, extracellular in Homo sapiens (part 3 of 12)
Subsystem of Recon4_OVCA (SysBioChalmers/EnzymeConstrained_humanModels), a genome-scale metabolic model of Homo sapiens. It holds 2208 reactions and 335 genes.

347. HMR_6044
   propanoate [cytosol] + retinoate [extracellular] <=> propanoate [extracellular] + retinoate [cytosol]
   Genes: SLC16A8 or SLC16A6 or SLC16A7 or SLC16A3 or SLC16A1 or SLC16A4 or SLC16A5

348. HMR_6017
   propanoate [cytosol] + pyruvate [extracellular] <=> propanoate [extracellular] + pyruvate [cytosol]
   Genes: SLC16A8 or SLC16A6 or SLC16A7 or SLC16A3 or SLC16A1 or SLC16A4 or SLC16A5

349. HMR_6042
   L-lactate [cytosol] + propanoate [extracellular] <=> L-lactate [extracellular] + propanoate [cytosol]
   Genes: SLC16A8 or SLC16A6 or SLC16A7 or SLC16A3 or SLC16A1 or SLC16A4 or SLC16A5

350. HMR_5998
   H+ [extracellular] + L-lactate [extracellular] => H+ [cytosol] + L-lactate [cytosol]
   Genes: SLC16A8 or SLC16A6 or SLC16A7 or SLC16A3 or SLC16A1 or SLC16A4 or SLC16A5

351. HMR_6018
   L-lactate [cytosol] + pyruvate [extracellular] <=> L-lactate [extracellular] + pyruvate [cytosol]
   Genes: SLC16A8 or SLC16A6 or SLC16A7 or SLC16A3 or SLC16A1 or SLC16A4 or SLC16A5

352. HMR_6049
   L-lactate [cytosol] + retinoate [extracellular] <=> L-lactate [extracellular] + retinoate [cytosol]
   Genes: SLC16A8 or SLC16A6 or SLC16A7 or SLC16A3 or SLC16A1 or SLC16A4 or SLC16A5

353. Major Facilitator (Mfs) Tcdb:2.A.1.13.1 (r2127)
   butyrate [cytosol] + L-lactate [extracellular] <=> butyrate [extracellular] + L-lactate [cytosol]
   Genes: SLC16A1
   Evidence: PMID 12739169

354. Major Facilitator (Mfs) Tcdb:2.A.1.13.1 (r2130)
   butyrate [extracellular] + retinoate [cytosol] <=> butyrate [cytosol] + retinoate [extracellular]
   Genes: SLC16A1
   Evidence: PMID 12739169

355. Butyrate Transport via Proton Symport, Reversible (BUTt2r)
   butyrate [extracellular] + H+ [extracellular] <=> butyrate [cytosol] + H+ [cytosol]
   Genes: SLC16A1
   Evidence: PMID 10510291, 11827462, 12739169, 7835905, 8476015, 9508842, 9649795, 9824713

356. Major Facilitator (Mfs) Tcdb:2.A.1.13.1 (r2099)
   pyruvate [extracellular] + retinoate [cytosol] <=> pyruvate [cytosol] + retinoate [extracellular]
   Genes: SLC16A1
   Evidence: PMID 12739169

357. Major Facilitator (Mfs) Tcdb:2.A.1.13.1 (r2123)
   propanoate [extracellular] + retinoate [cytosol] <=> propanoate [cytosol] + retinoate [extracellular]
   Genes: SLC16A1
   Evidence: PMID 12739169

358. Major Facilitator (Mfs) Tcdb:2.A.1.13.1 (r2128)
   L-lactate [extracellular] + retinoate [cytosol] <=> L-lactate [cytosol] + retinoate [extracellular]
   Genes: SLC16A1
   Evidence: PMID 12739169

359. HMR 9622 (HMR_9622)
   L-lactate [cytosol] + urate [extracellular] => L-lactate [extracellular] + urate [cytosol]
   Genes: SLC22A12

360. HMR_5446
   ATP [cytosol] + H2O [cytosol] + urate [cytosol] => ADP [cytosol] + Pi [cytosol] + urate [extracellular]
   Genes: ABCC4

361. HMR_9198
   urate [extracellular] => urate [cytosol]
   Genes: SLC2A9

362. ATP-Binding Cassette (ABC) Tcdb:3.A.1.208.7 (r1536), EC 2.3.1.86
   ATP [cytosol] + H2O [cytosol] + urate [cytosol] => ADP [cytosol] + H+ [cytosol] + Pi [cytosol] + urate [extracellular]
   Genes: ABCC4
   Evidence: PMID 16586096

363. HMR_6530
   chloride [extracellular] + 2 sulfate [cytosol] => chloride [cytosol] + 2 sulfate [extracellular]
   Genes: SLC26A6

364. HMR_4946
   2 HCO3- [cytosol] + sulfate [extracellular] => 2 HCO3- [extracellular] + sulfate [cytosol]
   Genes: SLC26A3 or SLC26A1 or SLC26A7 or SLC26A2 or SLC26A9 or SLC26A11

365. Anion Exchanger (Ae) Tcdb:2.A.31.2.8 (r1538), EC 2.3.1.86
   HCO3- [extracellular] + 2 Na+ [extracellular] => HCO3- [cytosol] + 2 Na+ [cytosol]
   Genes: SLC4A5
   Evidence: PMID 14722772

366. HMR_5432
   HCO3- [cytosol] + Na+ [cytosol] => HCO3- [extracellular] + Na+ [extracellular]
   Genes: SLC4A7

367. Resistance-Nodulation-Cell Division (Rnd) Tcdb:2.A.60.1.14 (r2483)
   HCO3- [extracellular] + histamine [cytosol] + S-glutathionyl-2-4-dinitrobenzene [extracellular] => HCO3- [cytosol] + histamine [extracellular] + S-glutathionyl-2-4-dinitrobenzene [cytosol]
   Genes: SLCO1A2
   Evidence: PMID 14579113

368. HMR_5448
   HCO3- [cytosol] + 2 Na+ [cytosol] => HCO3- [extracellular] + 2 Na+ [extracellular]
   Genes: SLC4A4 or SLC4A5

369. Resistance-Nodulation-Cell Division (Rnd) Tcdb:2.A.60.1.14 (r2484)
   HCO3- [extracellular] + histamine [cytosol] + S-glutathionyl-ethacrynic acid [extracellular] => HCO3- [cytosol] + histamine [extracellular] + S-glutathionyl-ethacrynic acid [cytosol]
   Genes: SLCO1A2
   Evidence: PMID 14579113

370. HMR_6096
   HCO3- [cytosol] + thyroxine [extracellular] => HCO3- [extracellular] + thyroxine [cytosol]
   Genes: SLCO1A2 or SLCO4A1 or SLCO1B1 or SLCO1C1

371. Resistance-Nodulation-Cell Division (Rnd) Tcdb:2.A.60.1.14 (r2486)
   HCO3- [extracellular] + noradrenaline [cytosol] + S-glutathionyl-2-4-dinitrobenzene [extracellular] => HCO3- [cytosol] + noradrenaline [extracellular] + S-glutathionyl-2-4-dinitrobenzene [cytosol]
   Genes: SLCO1A2
   Evidence: PMID 14579113

372. HMR_6098
   HCO3- [cytosol] + triiodothyronine [extracellular] => HCO3- [extracellular] + triiodothyronine [cytosol]
   Genes: SLCO1A2 or SLCO4A1 or SLCO1B3 or SLCO1B1 or SLCO1C1

373. Resistance-Nodulation-Cell Division (Rnd) Tcdb:2.A.60.1.14 (r2487)
   HCO3- [extracellular] + noradrenaline [cytosol] + S-glutathionyl-ethacrynic acid [extracellular] => HCO3- [cytosol] + noradrenaline [extracellular] + S-glutathionyl-ethacrynic acid [cytosol]
   Genes: SLCO1A2
   Evidence: PMID 14579113

374. HMR_6101
   HCO3- [cytosol] + prostaglandin E2 [extracellular] => HCO3- [extracellular] + prostaglandin E2 [cytosol]
   Genes: SLCO1A2 or SLCO4A1 or SLCO2A1 or SLCO3A1

375. Resistance-Nodulation-Cell Division (Rnd) Tcdb:2.A.60.1.14 (r2488)
   glutathionyl-leukotriene C4 [extracellular] + HCO3- [extracellular] + serotonin [cytosol] => glutathionyl-leukotriene C4 [cytosol] + HCO3- [cytosol] + serotonin [extracellular]
   Genes: SLCO1A2
   Evidence: PMID 14579113

376. Resistance-Nodulation-Cell Division (Rnd) Tcdb:2.A.60.1.5 (r2236)
   glutathionyl-leukotriene C4 [cytosol] + HCO3- [cytosol] + 10-HETE [extracellular] => 10-HETE [cytosol] + glutathionyl-leukotriene C4 [extracellular] + HCO3- [extracellular]
   Genes: SLCO1B1
   Evidence: PMID 11076396, 14579113

377. Resistance-Nodulation-Cell Division (Rnd) Tcdb:2.A.60.1.14 (r2489)
   HCO3- [extracellular] + serotonin [cytosol] + S-glutathionyl-2-4-dinitrobenzene [extracellular] => HCO3- [cytosol] + serotonin [extracellular] + S-glutathionyl-2-4-dinitrobenzene [cytosol]
   Genes: SLCO1A2
   Evidence: PMID 14579113

378. HMR_6532
   2 chloride [extracellular] + HCO3- [cytosol] => 2 chloride [cytosol] + HCO3- [extracellular]
   Genes: SLC4A8 or SLC26A6

379. Resistance-Nodulation-Cell Division (Rnd) Tcdb:2.A.60.1.14 (r2490)
   HCO3- [extracellular] + serotonin [cytosol] + S-glutathionyl-ethacrynic acid [extracellular] => HCO3- [cytosol] + serotonin [extracellular] + S-glutathionyl-ethacrynic acid [cytosol]
   Genes: SLCO1A2
   Evidence: PMID 14579113

380. HMR_6534
   chloride [extracellular] + 2 HCO3- [cytosol] => chloride [cytosol] + 2 HCO3- [extracellular]
   Genes: SLC26A7 or SLC26A2 or SLC26A9

381. Resistance-Nodulation-Cell Division (Rnd) Tcdb:2.A.60.1.14 (r2492)
   acetylcholine [cytosol] + HCO3- [extracellular] + S-glutathionyl-2-4-dinitrobenzene [extracellular] => acetylcholine [extracellular] + HCO3- [cytosol] + S-glutathionyl-2-4-dinitrobenzene [cytosol]
   Genes: SLCO1A2
   Evidence: PMID 14579113

382. HMR_7651
   estradiol-17beta 3-glucuronide [extracellular] + HCO3- [cytosol] => estradiol-17beta 3-glucuronide [cytosol] + HCO3- [extracellular]
   Genes: SLCO1A2 or SLCO4A1 or SLCO1B3 or SLCO1B1 or SLCO1C1

383. HMR_7650
   ATP [cytosol] + estradiol-17beta 3-glucuronide [cytosol] + H2O [cytosol] => ADP [cytosol] + estradiol-17beta 3-glucuronide [extracellular] + Pi [cytosol]
   Genes: ABCC4

384. 17Beta-Estradiol 3-Glucosiduronic Acid Transport by ABCa8 (ESTRAABCtc)
   ATP [cytosol] + estradiol-17beta 3-glucuronide [extracellular] + H2O [cytosol] => ADP [cytosol] + estradiol-17beta 3-glucuronide [cytosol] + H+ [cytosol] + Pi [cytosol]
   Genes: ABCA8

385. 17-Beta-D-Glucuronide Transport (ATP-Dependent) (ESTRADIOLGLCt2)
   ATP [cytosol] + estradiol-17beta 3-glucuronide [cytosol] + H2O [cytosol] => ADP [cytosol] + estradiol-17beta 3-glucuronide [extracellular] + H+ [cytosol] + Pi [cytosol]
   Genes: ABCC4
   Evidence: PMID 11447229, 12637526, 12835412

386. Resistance-Nodulation-Cell Division (Rnd) Tcdb:2.A.60.1.14 (r2493)
   acetylcholine [cytosol] + HCO3- [extracellular] + S-glutathionyl-ethacrynic acid [extracellular] => acetylcholine [extracellular] + HCO3- [cytosol] + S-glutathionyl-ethacrynic acid [cytosol]
   Genes: SLCO1A2
   Evidence: PMID 14579113

387. HMR_7902
   2 HCO3- [cytosol] + oxalate [extracellular] => 2 HCO3- [extracellular] + oxalate [cytosol]
   Genes: SLC26A3 or SLC26A1 or SLC26A2

388. Resistance-Nodulation-Cell Division (Rnd) Tcdb:2.A.60.1.14 (r2495)
   dopamine [cytosol] + HCO3- [extracellular] + S-glutathionyl-2-4-dinitrobenzene [extracellular] => dopamine [extracellular] + HCO3- [cytosol] + S-glutathionyl-2-4-dinitrobenzene [cytosol]
   Genes: SLCO1A2
   Evidence: PMID 14579113

389. HMR_8076
   2 HCO3- [cytosol] + Na+ [cytosol] => 2 HCO3- [extracellular] + Na+ [extracellular]
   Genes: SLC4A7 or SLC4A4 or SLC4A9 or SLC4A5

390. Resistance-Nodulation-Cell Division (Rnd) Tcdb:2.A.60.1.14 (r2496)
   dopamine [cytosol] + HCO3- [extracellular] + S-glutathionyl-ethacrynic acid [extracellular] => dopamine [extracellular] + HCO3- [cytosol] + S-glutathionyl-ethacrynic acid [cytosol]
   Genes: SLCO1A2
   Evidence: PMID 14579113

391. HMR_8077
   3 HCO3- [cytosol] + Na+ [cytosol] => 3 HCO3- [extracellular] + Na+ [extracellular]
   Genes: SLC4A7 or SLC4A4 or SLC4A9 or SLC4A5

392. Bicarbonate Transport (Na/Hco3 Symport) (HCO3_NAt)
   HCO3- [extracellular] + Na+ [extracellular] <=> HCO3- [cytosol] + Na+ [cytosol]
   Genes: SLC4A7
   Evidence: PMID 10993873, 14722772

393. HMR_8551
   HCO3- [cytosol] + leukotriene C4 [extracellular] => HCO3- [extracellular] + leukotriene C4 [cytosol]
   Genes: SLCO1B3 or SLCO1B1

394. Symport of Bicarbonate and Sodium (3HCO3_NAt)
   3 HCO3- [extracellular] + Na+ [extracellular] <=> 3 HCO3- [cytosol] + Na+ [cytosol]
   Genes: SLC4A4 or SLC4A5
   Evidence: PMID 11875267, 18077606

395. HMR_8635
   bilirubin [extracellular] + HCO3- [cytosol] => bilirubin [cytosol] + HCO3- [extracellular]
   Genes: SLCO1B1

396. Folate Transport by OATP (FOLOATPtc)
   folate [extracellular] + HCO3- [cytosol] <=> folate [cytosol] + HCO3- [extracellular]
   Genes: SLCO1A2 or SLCO1B1

397. HMR_7684
   folate [cytosol] + hydroxide [extracellular] <=> folate [extracellular] + hydroxide [cytosol]
   Genes: SLC19A1

398. Folate Transport via Anion Antiport (FOLt2), EC 3.1.3.11
   folate [extracellular] + H2O [cytosol] <=> folate [cytosol] + H2O [extracellular]
   Genes: SLC19A1
   Evidence: PMID 11375437, 14770311

399. Folate Transport by ABCa11 (FOLABCCte)
   ATP [cytosol] + folate [cytosol] + H2O [cytosol] => ADP [cytosol] + folate [extracellular] + H+ [cytosol] + Pi [cytosol]
   Genes: ABCB4 or ABCC2 or ABCC1 or ABCC5 or ABCC11 or ABCC4 or ABCG2

400. Transport of Folate (FOLTle)
   folate [extracellular] + H+ [extracellular] => folate [cytosol] + H+ [cytosol]
   Genes: SLC46A1
   Evidence: PMID 19762432

401. Folate Transport by Oats (FOLOAT2tc)
   folate [extracellular] + sulfate [cytosol] <=> folate [cytosol] + sulfate [extracellular]
   Genes: SLC22A7 or SLC22A8 or SLC22A11

402. HMR_7699
   2 Na+ [extracellular] + sulfate [extracellular] => 2 Na+ [cytosol] + sulfate [cytosol]
   Genes: SLC13A4

403. Transport of 5-Hydroxyindoleacetate (5HOXINDOAtr)
   sulfate [cytosol] + 5-hydroxyindoleacetate [extracellular] <=> 5-hydroxyindoleacetate [cytosol] + sulfate [extracellular]
   Genes: SLC4A1

404. HMR_8736
   oxalate [cytosol] + 2 sulfate [extracellular] => oxalate [extracellular] + 2 sulfate [cytosol]
   Genes: SLC26A6

405. HMR_9590
   2 H+ [extracellular] + sulfate [extracellular] => 2 H+ [cytosol] + sulfate [cytosol]
   Genes: SLC26A1 or SLC26A2

406. HMR_6533
   2 chloride [extracellular] + hydroxide [cytosol] => 2 chloride [cytosol] + hydroxide [extracellular]
   Genes: SLC26A6

407. HMR_7682
   5-formyl-THF [cytosol] + hydroxide [extracellular] <=> 5-formyl-THF [extracellular] + hydroxide [cytosol]
   Genes: SLC19A1

408. 5-Formyltetrahydrofolate Transport via Anion Exchange (5FTHFt2)
   5-formyl-THF [extracellular] + H2O [cytosol] <=> 5-formyl-THF [cytosol] + H2O [extracellular]
   Genes: SLC19A1
   Evidence: PMID 11375437, 14770311

409. HMR_7683
   5-methyl-THF [cytosol] + hydroxide [extracellular] <=> 5-methyl-THF [extracellular] + hydroxide [cytosol]
   Genes: SLC19A1

410. HMR_3916
   5-methyl-THF [cytosol] <=> 5-methyl-THF [extracellular]
   Genes: FOLR1 or FOLR3

411. 5-Methyltetrahydrofolate Transport via Receptor Binding And Protolysis (5MTHFt), EC 1.4.3.4
   5-methyl-THF [extracellular] <=> 5-methyl-THF [cytosol]
   Genes: FOLR1 or FOLR3
   Evidence: PMID 15094208

412. 5-Methyltetrahydrofolate Transport via Anion Exchange (5MTHFt2)
   5-methyl-THF [extracellular] + H2O [cytosol] <=> 5-methyl-THF [cytosol] + H2O [extracellular]
   Genes: SLC19A1
   Evidence: PMID 11375437, 14770311

413. HMR_7685
   hydroxide [extracellular] + THF [cytosol] <=> hydroxide [cytosol] + THF [extracellular]
   Genes: SLC19A1

414. HMR_7686
   hydroxide [cytosol] + thiamin-P [extracellular] <=> hydroxide [extracellular] + thiamin-P [cytosol]
   Genes: SLC19A1

415. HMR_7687
   3 hydroxide [extracellular] + thiamin-PPP [cytosol] => 3 hydroxide [cytosol] + thiamin-PPP [extracellular]
   Genes: SLC19A1

416. Hydroxyprogesterone Transport, Antiport (APRGSTRNt1e)
   20alpha-hydroxy-4-pregnen-3-one [extracellular] + hydroxide [cytosol] <=> 20alpha-hydroxy-4-pregnen-3-one [cytosol] + hydroxide [extracellular]
   Genes: SLC19A1
   Evidence: PMID 17687501

417. Transport of Trans-4-Coumarate, Extracellular (T4HCINNMte)
   4-coumarate [cytosol] + hydroxide [extracellular] <=> hydroxide [cytosol] + 4-coumarate [extracellular]
   Genes: SLC22A11
   Evidence: PMID 21538853, 17229912

418. Transport by Rfc into Extracellular Space (MLTHFte2)
   hydroxide [cytosol] + 5,10-methylene-THF [extracellular] <=> 5,10-methylene-THF [cytosol] + hydroxide [extracellular]
   Genes: SLC19A1
   Evidence: PMID 12852262

419. Transport by ABCa11 into Extracellular Space (MLTHFte1)
   5,10-methylene-THF [cytosol] + ATP [cytosol] + H2O [cytosol] => ADP [cytosol] + H+ [cytosol] + Pi [cytosol] + 5,10-methylene-THF [extracellular]
   Genes: ABCB4 or ABCC2 or ABCC1 or ABCC5 or ABCC11 or ABCC4 or ABCG2
   Evidence: PMID 21568705

420. Transport by Pcet into Extracellular Space (MLTHFte)
   H+ [extracellular] + 5,10-methylene-THF [extracellular] => 5,10-methylene-THF [cytosol] + H+ [cytosol]
   Genes: SLC46A1
   Evidence: PMID 24653705, 23609145

421. Transport by Folr into Extracellular Space (MLTHFte3), EC 3.6.3.44
   5,10-methylene-THF [extracellular] => 5,10-methylene-THF [cytosol]
   Genes: FOLR1 or FOLR3 or FOLR2
   Evidence: PMID 21568705

422. Thiamine Monophosphate Transport in via Anion Antiport (THMMPt4)
   H2O [cytosol] + thiamin-P [extracellular] <=> H2O [extracellular] + thiamin-P [cytosol]
   Genes: SLC19A1
   Evidence: PMID 10542220, 14770311

423. Tetrahydrofolate Transport via Anion Antiport (THFt2)
   H2O [cytosol] + THF [extracellular] <=> H2O [extracellular] + THF [cytosol]
   Genes: SLC19A1
   Evidence: PMID 11375437, 14770311

424. 12-Dehydrocholic acid transport via bicarbonate countertransport (12DHCHOLt)
   HCO3- [cytosol] + 12-Dehydrocholic acid; 12-Oxodeoxycholic acid; 12oxo-3alpha,7alpha-Dihydroxy-5beta-cholan-24-oic acid [extracellular] <=> HCO3- [extracellular] + 12-Dehydrocholic acid; 12-Oxodeoxycholic acid; 12oxo-3alpha,7alpha-Dihydroxy-5beta-cholan-24-oic acid [cytosol]
   Genes: SLCO1B3 or SLCO1B1 or SLC51A or SLC51B
   Evidence: PMID 25210150, 26579438

425. 12-Dehydrocholic acid ABC bile acid transporter (12DHCHOLabc)
   ATP [cytosol] + H2O [cytosol] + 12-Dehydrocholic acid; 12-Oxodeoxycholic acid; 12oxo-3alpha,7alpha-Dihydroxy-5beta-cholan-24-oic acid [cytosol] => ADP [cytosol] + H+ [cytosol] + Pi [cytosol] + 12-Dehydrocholic acid; 12-Oxodeoxycholic acid; 12oxo-3alpha,7alpha-Dihydroxy-5beta-cholan-24-oic acid [extracellular]
   Genes: ABCC2 or ABCB11 or ABCC3 or ABCC4
   Evidence: PMID 25210150, 26579438, 23506869

426. 12-Dehydrocholic acid transport via sodium cotransport (12DHCHOLt2)
   2 Na+ [extracellular] + 12-Dehydrocholic acid; 12-Oxodeoxycholic acid; 12oxo-3alpha,7alpha-Dihydroxy-5beta-cholan-24-oic acid [extracellular] => 2 Na+ [cytosol] + 12-Dehydrocholic acid; 12-Oxodeoxycholic acid; 12oxo-3alpha,7alpha-Dihydroxy-5beta-cholan-24-oic acid [cytosol]
   Genes: SLC10A1
   Evidence: PMID 25210150, 26579438

427. 3-Dehydrochenodeoxycholic acid transport via bicarbonate countertransport (3DHCDCHOLt)
   HCO3- [cytosol] + 3-Dehydrochenodeoxychollyc acid; 7oxo-3alpha-hydroxy-5beta-cholan-24-oic acid [extracellular] <=> HCO3- [extracellular] + 3-Dehydrochenodeoxychollyc acid; 7oxo-3alpha-hydroxy-5beta-cholan-24-oic acid [cytosol]
   Genes: SLCO1B3 or SLCO1B1 or SLC51A or SLC51B
   Evidence: PMID 25210150, 26579438

428. 3-Dehydrochenodeoxycholic acid ABC bile acid transporter (3DHCDCHOLabc)
   ATP [cytosol] + H2O [cytosol] + 3-Dehydrochenodeoxychollyc acid; 7oxo-3alpha-hydroxy-5beta-cholan-24-oic acid [cytosol] => ADP [cytosol] + H+ [cytosol] + Pi [cytosol] + 3-Dehydrochenodeoxychollyc acid; 7oxo-3alpha-hydroxy-5beta-cholan-24-oic acid [extracellular]
   Genes: ABCC2 or ABCB11 or ABCC3 or ABCC4
   Evidence: PMID 25210150, 26579438, 23506869

429. 3-Dehydrochenodeoxycholic acid transport via sodium cotransport (3DHCDCHOLt2)
   2 Na+ [extracellular] + 3-Dehydrochenodeoxychollyc acid; 7oxo-3alpha-hydroxy-5beta-cholan-24-oic acid [extracellular] => 2 Na+ [cytosol] + 3-Dehydrochenodeoxychollyc acid; 7oxo-3alpha-hydroxy-5beta-cholan-24-oic acid [cytosol]
   Genes: SLC10A1
   Evidence: PMID 25210150, 26579438

430. 3-Dehydrocholic acid  transport via bicarbonate countertransport (3DHCHOLt)
   HCO3- [cytosol] + 3-Dehydrocholic acid; 3oxo-7alpha,12alpha-Dihydroxy-5beta-cholan-24-oic acid [extracellular] <=> HCO3- [extracellular] + 3-Dehydrocholic acid; 3oxo-7alpha,12alpha-Dihydroxy-5beta-cholan-24-oic acid [cytosol]
   Genes: SLCO1B3 or SLCO1B1 or SLC51A or SLC51B
   Evidence: PMID 25210150, 26579438

431. 3-Dehydrocholic acid  ABC bile acid transporter (3DHCHOLabc)
   ATP [cytosol] + H2O [cytosol] + 3-Dehydrocholic acid; 3oxo-7alpha,12alpha-Dihydroxy-5beta-cholan-24-oic acid [cytosol] => ADP [cytosol] + H+ [cytosol] + Pi [cytosol] + 3-Dehydrocholic acid; 3oxo-7alpha,12alpha-Dihydroxy-5beta-cholan-24-oic acid [extracellular]
   Genes: ABCC2 or ABCB11 or ABCC3 or ABCC4
   Evidence: PMID 25210150, 26579438, 23506869

432. 3-Dehydrocholic acid  transport via sodium cotransport (3DHCHOLt2)
   2 Na+ [extracellular] + 3-Dehydrocholic acid; 3oxo-7alpha,12alpha-Dihydroxy-5beta-cholan-24-oic acid [extracellular] => 2 Na+ [cytosol] + 3-Dehydrocholic acid; 3oxo-7alpha,12alpha-Dihydroxy-5beta-cholan-24-oic acid [cytosol]
   Genes: SLC10A1
   Evidence: PMID 25210150, 26579438

433. 3-dehydro-deoxycholic acid transport via bicarbonate countertransport (3DHDCAt)
   HCO3- [cytosol] + 3-dehydro-Deoxycholate [extracellular] <=> HCO3- [extracellular] + 3-dehydro-Deoxycholate [cytosol]
   Genes: SLCO1B3 or SLCO1B1 or SLC51A or SLC51B
   Evidence: PMID 25210150, 26579438

434. 3-dehydro-deoxycholic acid ABC bile acid transporter (3DHDCAabc)
   ATP [cytosol] + H2O [cytosol] + 3-dehydro-Deoxycholate [cytosol] => ADP [cytosol] + H+ [cytosol] + Pi [cytosol] + 3-dehydro-Deoxycholate [extracellular]
   Genes: ABCC2 or ABCB11 or ABCC3
   Evidence: PMID 25210150, 26579438

435. 3-dehydro-deoxycholic acid transport via sodium cotransport (3DHDCAt2)
   2 Na+ [extracellular] + 3-dehydro-Deoxycholate [extracellular] => 2 Na+ [cytosol] + 3-dehydro-Deoxycholate [cytosol]
   Genes: SLC10A1
   Evidence: PMID 25210150, 26579438

436. 3-dehydro-lithocholic acid transport via bicarbonate countertransport (3DHLCAt)
   HCO3- [cytosol] + 3-dehydro-Lithocholate [extracellular] <=> HCO3- [extracellular] + 3-dehydro-Lithocholate [cytosol]
   Genes: SLCO1B3 or SLCO1B1 or SLC51A or SLC51B
   Evidence: PMID 25210150, 26579438

437. 3-dehydro-lithocholic acid ABC bile acid transporter (3DHLCAabc)
   ATP [cytosol] + H2O [cytosol] + 3-dehydro-Lithocholate [cytosol] => ADP [cytosol] + H+ [cytosol] + Pi [cytosol] + 3-dehydro-Lithocholate [extracellular]
   Genes: ABCC2 or ABCB11 or ABCC3
   Evidence: PMID 25210150, 26579438

438. 3-dehydro-lithocholic acid transport via sodium cotransport (3DHLCAt2)
   2 Na+ [extracellular] + 3-dehydro-Lithocholate [extracellular] => 2 Na+ [cytosol] + 3-dehydro-Lithocholate [cytosol]
   Genes: SLC10A1
   Evidence: PMID 25210150, 26579438

439. 7-Dehydrochenodeoxycholic acid transport via bicarbonate countertransport (7DHCDCHOLt)
   HCO3- [cytosol] + 7-Dehydrochenodeoxycholic acid; 7oxo-3alpha-hydroxy-5beta-cholan-24-oic acid [extracellular] <=> HCO3- [extracellular] + 7-Dehydrochenodeoxycholic acid; 7oxo-3alpha-hydroxy-5beta-cholan-24-oic acid [cytosol]
   Genes: SLCO1B3 or SLCO1B1 or SLC51A or SLC51B
   Evidence: PMID 25210150, 26579438

440. 7-Dehydrochenodeoxycholic acid ABC bile acid transporter (7DHCDCHOLabc)
   ATP [cytosol] + H2O [cytosol] + 7-Dehydrochenodeoxycholic acid; 7oxo-3alpha-hydroxy-5beta-cholan-24-oic acid [cytosol] => ADP [cytosol] + H+ [cytosol] + Pi [cytosol] + 7-Dehydrochenodeoxycholic acid; 7oxo-3alpha-hydroxy-5beta-cholan-24-oic acid [extracellular]
   Genes: ABCC2 or ABCB11 or ABCC3 or ABCC4
   Evidence: PMID 25210150, 26579438, 23506869

441. 7-Dehydrochenodeoxycholic acid transport via sodium cotransport (7DHCDCHOLt2)
   2 Na+ [extracellular] + 7-Dehydrochenodeoxycholic acid; 7oxo-3alpha-hydroxy-5beta-cholan-24-oic acid [extracellular] => 2 Na+ [cytosol] + 7-Dehydrochenodeoxycholic acid; 7oxo-3alpha-hydroxy-5beta-cholan-24-oic acid [cytosol]
   Genes: SLC10A1
   Evidence: PMID 25210150, 26579438

442. 7-Dehydrocholic acid transport via bicarbonate countertransport (7DHCHOLt)
   HCO3- [cytosol] + 7-Dehydrocholic acid; 7-Oxodeoxycholic acid; 7oxo-3alpha,12alpha-Dihydroxy-5beta-cholan-24-oic acid [extracellular] <=> HCO3- [extracellular] + 7-Dehydrocholic acid; 7-Oxodeoxycholic acid; 7oxo-3alpha,12alpha-Dihydroxy-5beta-cholan-24-oic acid [cytosol]
   Genes: SLCO1B3 or SLCO1B1 or SLC51A or SLC51B
   Evidence: PMID 25210150, 26579438

443. 7-Dehydrocholic acid ABC bile acid transporter (7DHCHOLabc)
   ATP [cytosol] + H2O [cytosol] + 7-Dehydrocholic acid; 7-Oxodeoxycholic acid; 7oxo-3alpha,12alpha-Dihydroxy-5beta-cholan-24-oic acid [cytosol] => ADP [cytosol] + H+ [cytosol] + Pi [cytosol] + 7-Dehydrocholic acid; 7-Oxodeoxycholic acid; 7oxo-3alpha,12alpha-Dihydroxy-5beta-cholan-24-oic acid [extracellular]
   Genes: ABCC2 or ABCB11 or ABCC3 or ABCC4
   Evidence: PMID 25210150, 26579438, 23506869

444. 7-Dehydrocholic acid transport via sodium cotransport (7DHCHOLt2)
   2 Na+ [extracellular] + 7-Dehydrocholic acid; 7-Oxodeoxycholic acid; 7oxo-3alpha,12alpha-Dihydroxy-5beta-cholan-24-oic acid [extracellular] => 2 Na+ [cytosol] + 7-Dehydrocholic acid; 7-Oxodeoxycholic acid; 7oxo-3alpha,12alpha-Dihydroxy-5beta-cholan-24-oic acid [cytosol]
   Genes: SLC10A1
   Evidence: PMID 25210150, 26579438

445. Cholic acid 3-sulfate transport via bicarbonate countertransport (CA3St)
   HCO3- [cytosol] + Cholic acid 3-sulfate [extracellular] <=> HCO3- [extracellular] + Cholic acid 3-sulfate [cytosol]
   Genes: SLCO1B3 or SLCO1B1
   Evidence: PMID 19131563

446. Cholic acid 3-sulfate ABC bile acid transporter (CA3Sabc)
   ATP [cytosol] + H2O [cytosol] + Cholic acid 3-sulfate [cytosol] => ADP [cytosol] + H+ [cytosol] + Pi [cytosol] + Cholic acid 3-sulfate [extracellular]
   Genes: ABCC2 or ABCC3 or ABCC4 or ABCG2
   Evidence: PMID 19131563, 25210150

447. Coprostanol transport via bicarbonate countertransport (COPROSTt)
   HCO3- [cytosol] + Coprostanol [extracellular] <=> HCO3- [extracellular] + Coprostanol [cytosol]
   Genes: SLCO1B3 or SLCO1B1 or SLC51A or SLC51B
   Evidence: PMID 25210150, 26579438

448. Coprostanol ABC bile acid transporter (COPROSTabc)
   ATP [cytosol] + H2O [cytosol] + Coprostanol [cytosol] => ADP [cytosol] + H+ [cytosol] + Pi [cytosol] + Coprostanol [extracellular]
   Genes: ABCC2 or ABCB11 or ABCC3 or ABCC4
   Evidence: PMID 25210150, 26579438, 23506869

449. Coprostanol transport via sodium cotransport (COPROSTt2)
   2 Na+ [extracellular] + Coprostanol [extracellular] => 2 Na+ [cytosol] + Coprostanol [cytosol]
   Genes: SLC10A1
   Evidence: PMID 25210150, 26579438

450. Deoxycholic acid 3-sulfate transport via bicarbonate countertransport (DCA3St)
   HCO3- [cytosol] + Deoxycholic acid 3-sulfate [extracellular] <=> HCO3- [extracellular] + Deoxycholic acid 3-sulfate [cytosol]
   Genes: SLCO1B3 or SLCO1B1
   Evidence: PMID 19131563

451. Deoxycholic acid 3-sulfate ABC bile acid transporter (DCA3Sabc)
   ATP [cytosol] + H2O [cytosol] + Deoxycholic acid 3-sulfate [cytosol] => ADP [cytosol] + H+ [cytosol] + Pi [cytosol] + Deoxycholic acid 3-sulfate [extracellular]
   Genes: ABCC2 or ABCC3 or ABCC4 or ABCG2
   Evidence: PMID 19131563, 25210150

452. Glycocholic acid 3-sulfate transport via bicarbonate countertransport (GCA3St)
   HCO3- [cytosol] + Glycocholic acid 3-sulfate [extracellular] <=> HCO3- [extracellular] + Glycocholic acid 3-sulfate [cytosol]
   Genes: SLCO1B3 or SLCO1B1
   Evidence: PMID 19131563

453. Glycocholic acid 3-sulfate ABC bile acid transporter (GCA3Sabc)
   ATP [cytosol] + H2O [cytosol] + Glycocholic acid 3-sulfate [cytosol] => ADP [cytosol] + H+ [cytosol] + Pi [cytosol] + Glycocholic acid 3-sulfate [extracellular]
   Genes: ABCC2 or ABCC3 or ABCC4 or ABCG2
   Evidence: PMID 19131563, 25210150

454. Glycochenodeoxycholic acid 3-sulfate via bicarbonate countertransport (GCDCA3St)
   HCO3- [cytosol] + Glycochenodeoxycholic acid 3-sulfate [extracellular] <=> HCO3- [extracellular] + Glycochenodeoxycholic acid 3-sulfate [cytosol]
   Genes: SLCO1B3 or SLCO1B1
   Evidence: PMID 19131563

455. Glycochenodeoxycholic acid 3-sulfate ABC bile acid transporter (GCDCA3Sabc)
   ATP [cytosol] + H2O [cytosol] + Glycochenodeoxycholic acid 3-sulfate [cytosol] => ADP [cytosol] + H+ [cytosol] + Pi [cytosol] + Glycochenodeoxycholic acid 3-sulfate [extracellular]
   Genes: ABCC2 or ABCC3 or ABCC4 or ABCG2
   Evidence: PMID 19131563, 25210150

456. Glycodeoxycholic acid 3-sulfate via bicarbonate countertransport (GDCA3St)
   HCO3- [cytosol] + Glycodeoxycholic acid 3-sulfate [extracellular] <=> HCO3- [extracellular] + Glycodeoxycholic acid 3-sulfate [cytosol]
   Genes: SLCO1B3 or SLCO1B1
   Evidence: PMID 19131563

457. Glycodeoxycholic acid 3-sulfate ABC bile acid transporter (GDCA3Sabc)
   ATP [cytosol] + H2O [cytosol] + Glycodeoxycholic acid 3-sulfate [cytosol] => ADP [cytosol] + H+ [cytosol] + Pi [cytosol] + Glycodeoxycholic acid 3-sulfate [extracellular]
   Genes: ABCC2 or ABCC3 or ABCC4 or ABCG2
   Evidence: PMID 19131563, 25210150

458. Glycoursodeoxycholic acid 3-sulfate via bicarbonate countertransport (GUDCA3St)
   HCO3- [cytosol] + Glycoursodeoxycholic acid 3-sulfate [extracellular] <=> HCO3- [extracellular] + Glycoursodeoxycholic acid 3-sulfate [cytosol]
   Genes: SLCO1B3 or SLCO1B1
   Evidence: PMID 19131563

459. Glycoursodeoxycholic acid 3-sulfate ABC bile acid transporter (GUDCA3Sabc)
   ATP [cytosol] + H2O [cytosol] + Glycoursodeoxycholic acid 3-sulfate [cytosol] => ADP [cytosol] + H+ [cytosol] + Pi [cytosol] + Glycoursodeoxycholic acid 3-sulfate [extracellular]
   Genes: ABCC2 or ABCC3 or ABCC4 or ABCG2
   Evidence: PMID 19131563, 25210150

460. hyocholic acid transport via bicarbonate countertransport (HYOCHOLt)
   HCO3- [cytosol] + Hyocholic acid; gamma-Muricholate [extracellular] <=> HCO3- [extracellular] + Hyocholic acid; gamma-Muricholate [cytosol]
   Genes: SLCO1B3 or SLCO1B1 or SLC51A or SLC51B
   Evidence: PMID 25210150, 26579438

461. hyocholic acid ABC bile acid transporter (HYOCHOLabc)
   ATP [cytosol] + H2O [cytosol] + Hyocholic acid; gamma-Muricholate [cytosol] => ADP [cytosol] + H+ [cytosol] + Pi [cytosol] + Hyocholic acid; gamma-Muricholate [extracellular]
   Genes: ABCC2 or ABCB11 or ABCC3
   Evidence: PMID 25210150, 26579438

462. hyocholic acid transport via sodium cotransport (HYOCHOLt2)
   2 Na+ [extracellular] + Hyocholic acid; gamma-Muricholate [extracellular] => 2 Na+ [cytosol] + Hyocholic acid; gamma-Muricholate [cytosol]
   Genes: SLC10A1
   Evidence: PMID 25210150, 26579438

463. Bile salt transport (hyocholic acid) (HYOCHOLtr)
   Hyocholic acid; gamma-Muricholate [cytosol] <=> Hyocholic acid; gamma-Muricholate [endoplasmic reticulum]
   Evidence: PMID 15975683

464. Isochenodeoxycholic acid transport via bicarbonate countertransport (ICDCHOLt)
   HCO3- [cytosol] + Isochenodeoxycholic acid; 3beta,7alpha-Dihydroxy-5beta-cholanic acid [extracellular] <=> HCO3- [extracellular] + Isochenodeoxycholic acid; 3beta,7alpha-Dihydroxy-5beta-cholanic acid [cytosol]
   Genes: SLCO1B3 or SLCO1B1 or SLC51A or SLC51B
   Evidence: PMID 25210150, 26579438

465. Isochenodeoxycholic acid ABC bile acid transporter (ICDCHOLabc)
   ATP [cytosol] + H2O [cytosol] + Isochenodeoxycholic acid; 3beta,7alpha-Dihydroxy-5beta-cholanic acid [cytosol] => ADP [cytosol] + H+ [cytosol] + Pi [cytosol] + Isochenodeoxycholic acid; 3beta,7alpha-Dihydroxy-5beta-cholanic acid [extracellular]
   Genes: ABCC2 or ABCB11 or ABCC3 or ABCC4
   Evidence: PMID 25210150, 26579438, 23506869

466. Isochenodeoxycholic acid transport via sodium cotransport (ICDCHOLt2)
   2 Na+ [extracellular] + Isochenodeoxycholic acid; 3beta,7alpha-Dihydroxy-5beta-cholanic acid [extracellular] => 2 Na+ [cytosol] + Isochenodeoxycholic acid; 3beta,7alpha-Dihydroxy-5beta-cholanic acid [cytosol]
   Genes: SLC10A1
   Evidence: PMID 25210150, 26579438

467. Isocholic acid transport via bicarbonate countertransport (ISOCHOLt)
   HCO3- [cytosol] + Isochenodeoxycholic acid; 3beta,7alpha,12alpha-Trihydroxy-5beta-cholanic acid [extracellular] <=> HCO3- [extracellular] + Isochenodeoxycholic acid; 3beta,7alpha,12alpha-Trihydroxy-5beta-cholanic acid [cytosol]
   Genes: SLCO1B3 or SLCO1B1 or SLC51A or SLC51B
   Evidence: PMID 25210150, 26579438

468. Isocholic acid ABC bile acid transporter (ISOCHOLabc)
   ATP [cytosol] + H2O [cytosol] + Isochenodeoxycholic acid; 3beta,7alpha,12alpha-Trihydroxy-5beta-cholanic acid [cytosol] => ADP [cytosol] + H+ [cytosol] + Pi [cytosol] + Isochenodeoxycholic acid; 3beta,7alpha,12alpha-Trihydroxy-5beta-cholanic acid [extracellular]
   Genes: ABCC2 or ABCB11 or ABCC3 or ABCC4
   Evidence: PMID 25210150, 26579438, 23506869

469. Isocholic acid transport via sodium cotransport (ISOCHOLt2)
   2 Na+ [extracellular] + Isochenodeoxycholic acid; 3beta,7alpha,12alpha-Trihydroxy-5beta-cholanic acid [extracellular] => 2 Na+ [cytosol] + Isochenodeoxycholic acid; 3beta,7alpha,12alpha-Trihydroxy-5beta-cholanic acid [cytosol]
   Genes: SLC10A1
   Evidence: PMID 25210150, 26579438

470. Lithocholic acid 3-sulfate transport via bicarbonate countertransport (LCA3St)
   HCO3- [cytosol] + Lithocholic acid 3-sulfate [extracellular] <=> HCO3- [extracellular] + Lithocholic acid 3-sulfate [cytosol]
   Genes: SLCO1B3 or SLCO1B1
   Evidence: PMID 19131563

471. Lithocholic acid 3-sulfate ABC bile acid transporter (LCA3Sabc)
   ATP [cytosol] + H2O [cytosol] + Lithocholic acid 3-sulfate [cytosol] => ADP [cytosol] + H+ [cytosol] + Pi [cytosol] + Lithocholic acid 3-sulfate [extracellular]
   Genes: ABCC2 or ABCC3 or ABCC4 or ABCG2
   Evidence: PMID 19131563, 25210150

472. Taurocholic acid 3-sulfate transport via bicarbonate countertransport (TCA3St)
   HCO3- [cytosol] + Taurocholic acid 3-sulfate [extracellular] <=> HCO3- [extracellular] + Taurocholic acid 3-sulfate [cytosol]
   Genes: SLCO1B3 or SLCO1B1
   Evidence: PMID 19131563

473. Taurochenodeoxycholic acid 3-sulfate transport via bicarbonate countertransport (TCDCA3St)
   HCO3- [cytosol] + Taurochenodeoxycholic acid 3-sulfate [extracellular] <=> HCO3- [extracellular] + Taurochenodeoxycholic acid 3-sulfate [cytosol]
   Genes: SLCO1B3 or SLCO1B1
   Evidence: PMID 19131563

474. Taurodeoxycholic acid 3-sulfate transport via bicarbonate countertransport (TDCA3St)
   HCO3- [cytosol] + Taurodeoxycholic acid 3-sulfate [extracellular] <=> HCO3- [extracellular] + Taurodeoxycholic acid 3-sulfate [cytosol]
   Genes: SLCO1B3 or SLCO1B1
   Evidence: PMID 19131563

475. taurohyocholic acid transport via bicarbonate countertransport (THYOCHOLt)
   HCO3- [cytosol] + Taurohyocholic acid; N-(3alpha,6alpha,7alpha-Trihydroxy-5beta-cholan-24-oyl)taurine [extracellular] <=> HCO3- [extracellular] + Taurohyocholic acid; N-(3alpha,6alpha,7alpha-Trihydroxy-5beta-cholan-24-oyl)taurine [cytosol]
   Genes: SLCO1B3 or SLCO1B1 or SLC51A or SLC51B
   Evidence: PMID 25210150, 26579438

476. Tauroursodeoxycholic acid 3-sulfate transport via bicarbonate countertransport (TUDCA3St)
   HCO3- [cytosol] + Tauroursodeoxycholic acid 3-sulfate [extracellular] <=> HCO3- [extracellular] + Tauroursodeoxycholic acid 3-sulfate [cytosol]
   Genes: SLCO1B3 or SLCO1B1
   Evidence: PMID 19131563

477. Ursocholic acid transport via bicarbonate countertransport (UCHOLt)
   HCO3- [cytosol] + Ursocholic acid; 3alpha,7beta,12alpha-Trihydroxy-5beta-cholan-24-oic acid; 3alpha,7beta,12alpha-Trihydroxy-5beta-cholanic acid; 7beta-Hydroxyisocholic acid; 7-Epicholic acid [extracellular] <=> HCO3- [extracellular] + Ursocholic acid; 3alpha,7beta,12alpha-Trihydroxy-5beta-cholan-24-oic acid; 3alpha,7beta,12alpha-Trihydroxy-5beta-cholanic acid; 7beta-Hydroxyisocholic acid; 7-Epicholic acid [cytosol]
   Genes: SLCO1B3 or SLCO1B1 or SLC51A or SLC51B
   Evidence: PMID 25210150, 26579438

478. Ursodeoxycholic acid 3-sulfate transport via bicarbonate countertransport (UDCA3St)
   HCO3- [cytosol] + Ursodeoxycholic acid 3-sulfate [extracellular] <=> HCO3- [extracellular] + Ursodeoxycholic acid 3-sulfate [cytosol]
   Genes: SLCO1B3 or SLCO1B1
   Evidence: PMID 19131563

479. Ursodeoxycholic acid transport via bicarbonate countertransport (UDCHOLt)
   HCO3- [cytosol] + ursodeoxycholate [extracellular] <=> HCO3- [extracellular] + ursodeoxycholate [cytosol]
   Genes: SLCO1B3 or SLCO1B1 or SLC51A or SLC51B
   Evidence: PMID 25210150, 26579438

480. Transport of Bile Acid, Ursodeoxycholate, Active Transport (HC02194te)
   ATP [cytosol] + H2O [cytosol] + ursodeoxycholate [cytosol] => ADP [cytosol] + H+ [cytosol] + Pi [cytosol] + ursodeoxycholate [extracellular]
   Genes: ABCC2 or ABCB11 or ABCC3 or ABCC4
   Evidence: PMID 19498215

481. Ursodeoxycholic acid transport via sodium cotransport (UDCHOLt2)
   2 Na+ [extracellular] + ursodeoxycholate [extracellular] => 2 Na+ [cytosol] + ursodeoxycholate [cytosol]
   Genes: SLC10A1
   Evidence: PMID 25210150, 26579438

482. Ursodeoxycholic acid 3-sulfate ABC bile acid transporter (UDCA3Sabc)
   ATP [cytosol] + H2O [cytosol] + Ursodeoxycholic acid 3-sulfate [cytosol] => ADP [cytosol] + H+ [cytosol] + Pi [cytosol] + Ursodeoxycholic acid 3-sulfate [extracellular]
   Genes: ABCC2 or ABCC3 or ABCC4 or ABCG2
   Evidence: PMID 19131563, 25210150

483. Ursocholic acid ABC bile acid transporter (UCHOLabc)
   ATP [cytosol] + H2O [cytosol] + Ursocholic acid; 3alpha,7beta,12alpha-Trihydroxy-5beta-cholan-24-oic acid; 3alpha,7beta,12alpha-Trihydroxy-5beta-cholanic acid; 7beta-Hydroxyisocholic acid; 7-Epicholic acid [cytosol] => ADP [cytosol] + H+ [cytosol] + Pi [cytosol] + Ursocholic acid; 3alpha,7beta,12alpha-Trihydroxy-5beta-cholan-24-oic acid; 3alpha,7beta,12alpha-Trihydroxy-5beta-cholanic acid; 7beta-Hydroxyisocholic acid; 7-Epicholic acid [extracellular]
   Genes: ABCC2 or ABCB11 or ABCC3 or ABCC4
   Evidence: PMID 25210150, 26579438, 23506869

484. Ursocholic acid transport via sodium cotransport (UCHOLt2)
   2 Na+ [extracellular] + Ursocholic acid; 3alpha,7beta,12alpha-Trihydroxy-5beta-cholan-24-oic acid; 3alpha,7beta,12alpha-Trihydroxy-5beta-cholanic acid; 7beta-Hydroxyisocholic acid; 7-Epicholic acid [extracellular] => 2 Na+ [cytosol] + Ursocholic acid; 3alpha,7beta,12alpha-Trihydroxy-5beta-cholan-24-oic acid; 3alpha,7beta,12alpha-Trihydroxy-5beta-cholanic acid; 7beta-Hydroxyisocholic acid; 7-Epicholic acid [cytosol]
   Genes: SLC10A1
   Evidence: PMID 25210150, 26579438

485. Tauroursodeoxycholic acid 3-sulfate ABC bile acid transporter (TUDCA3Sabc)
   ATP [cytosol] + H2O [cytosol] + Tauroursodeoxycholic acid 3-sulfate [cytosol] => ADP [cytosol] + H+ [cytosol] + Pi [cytosol] + Tauroursodeoxycholic acid 3-sulfate [extracellular]
   Genes: ABCC2 or ABCC3 or ABCC4 or ABCG2
   Evidence: PMID 19131563, 25210150